PHAs Metabolism in an organism or community that the file does not name
Subsystem of P1_G3 (Mvgnu/glyclact), a genome-scale metabolic model of an organism or community that the file does not name. It holds 20 reactions.
The model file names no subsystems; reactions are grouped by the subsystem or pathway that their identifiers have in BiGG, VMH, KEGG or MetaCyc, so a group may be only a fragment of its pathway.

reaction | equation | compartment | EC | gene rule | PMID
RHACOAR101: 3R  3 Hydroxyacyl CoANADP oxidoreductase | 3 oxo 4Z decenoyl CoA + H+ + NADPH <=> 3 Hydroxy 4Z decenoyl CoA + NADP+ | cytosol | - | - | -
RECOAH26: 3 hydroxyacyl Coa dehydratase   R  3 hydroxy  4Z  decenyl CoA | 3 Hydroxy 4Z decenoyl CoA <=> 2 trans 4 cis decadienoyl CoA + H2O | cytosol | - | - | -
RHACOAR141d5: R  Hydroxyacyl CoANADP oxidoreductase | 3 oxo 5Z tetradecenyl CoA + H+ + NADPH <=> 3 hydroxy 5Z tetradecenyl CoA + NADP+ | cytosol | - | - | -
RECOAH23: 3 hydroxyacyl Coa dehydratase   3R  3 hydroxy  5Z  tetradecenyl CoA | 3 hydroxy 5Z tetradecenyl CoA <=> H2O + Trans cis tetradeca 2 5 dienoyl CoA | cytosol | - | - | -
RHACOAR70: 3R  3 Hydroxyacyl CoANADP oxidoreductase | 3 oxoheptanoyl CoA + H+ + NADPH <=> 3 Hydroxyheptanoyl CoA + NADP+ | cytosol | - | - | -
RECOAH9: 3 hydroxyacyl Coa dehydratase   3R  3 hydroxyheptanoyl CoA | 3 Hydroxyheptanoyl CoA <=> H2O + Hep 2 enoyl CoA | cytosol | - | - | -
RHACOAR90: 3R  3 Hydroxyacyl CoANADP oxidoreductase | 3 Oxononanoyl CoA + H+ + NADPH <=> 3 Hydroxynonanoyl CoA + NADP+ | cytosol | - | - | -
RECOAH10: 3 hydroxyacyl Coa dehydratase   3R  3 hydroxynonanoyl CoA | 3 Hydroxynonanoyl CoA <=> H2O + Nona 2 enoyl CoA | cytosol | - | - | -
RHACOARP100: R  Hydroxyacyl CoANADP oxidoreductase | 3 Oxophenyldecanoyl CoA + H+ + NADPH <=> 3 Hydroxyphenyldecanoyl CoA + NADP+ | cytosol | - | - | -
RECOAH11: 3 hydroxyacyl Coa dehydratase   3R  3 hydroxyphenyldecanoyl CoA | 3 Hydroxyphenyldecanoyl CoA <=> H2O + Phenyl deca 2 enoyl CoA | cytosol | - | - | -
RHACOARP50: R  Hydroxyacyl CoANADP oxidoreductase | 3 Oxophenylpentanoyl CoA + H+ + NADPH <=> 3 Hydroxyphenylpentanoyl CoA + NADP+ | cytosol | - | - | -
RECOAH16: 3 hydroxyacyl Coa dehydratase   3R  3 hydroxyphenylpentanoyl CoA | 3 Hydroxyphenylpentanoyl CoA <=> H2O + Phenyl pent 2 enoyl CoA | cytosol | - | - | -
RHACOARP70: R  Hydroxyacyl CoANADP oxidoreductase | 3 Oxophenylheptanoyl CoA + H+ + NADPH <=> 3 Hydroxyphenylheptanoyl CoA + NADP+ | cytosol | - | - | -
RECOAH14: 3 hydroxyacyl Coa dehydratase   3R  3 hydroxyphenylheptanoyl CoA | 3 Hydroxyphenylheptanoyl CoA <=> H2O + Phenyl hepta 2 enoyl CoA | cytosol | - | - | -
RHACOARP80: R  Hydroxyacyl CoANADP oxidoreductase | 3 Oxophenyloctanoyl CoA + H+ + NADPH <=> 3 Hydroxyphenyloctanoyl CoA + NADP+ | cytosol | - | - | -
RECOAH13: 3 hydroxyacyl Coa dehydratase   3R  3 hydroxyphenyloctanoyl CoA | 3 Hydroxyphenyloctanoyl CoA <=> H2O + Phenyl octa 2 enoyl CoA | cytosol | - | - | -
RHACOARP90: R  Hydroxyacyl CoANADP oxidoreductase | 3 Oxophenylnonanoyl CoA + H+ + NADPH <=> 3 Hydroxyphenylnonanoyl CoA + NADP+ | cytosol | - | - | -
RECOAH12: 3 hydroxyacyl Coa dehydratase   3R  3 hydroxyphenylnonanoyl CoA | 3 Hydroxyphenylnonanoyl CoA <=> H2O + Phenyl nona 2 enoyl CoA | cytosol | - | - | -
RHACOART60: R  Hydroxyacyl CoANADP oxidoreductase | 3 Oxo 6 acetylthiohexanoyl CoA + H+ + NADPH <=> 3 Hydroxy 6 acetylthiohexanoyl CoA + NADP+ | cytosol | - | - | -
RECOAH19: 3 hydroxyacyl Coa dehydratase   3R  3 hydroxy 6 acetylthiohexanoyl CoA | 3 Hydroxy 6 acetylthiohexanoyl CoA <=> 6 acetylthiohex 2 enoyl CoA + H2O | cytosol | - | - | -